L-arginine biosynthesis III (via N-acetyl-L-citrulline) in an organism or community that the file does not name
Subsystem of output_orthofinder_from_IAI1 (PaulineGHG/aucomana), a genome-scale metabolic model of an organism or community that the file does not name. It holds 8 reactions and 10 genes.

1. bifunctional acetylornithine aminotransferase and succinyldiaminopimelate aminotransferase (ACETYLORNTRANSAM-RXN)
   2-oxoglutarate + N-acetyl-L-ornithine <-> N-acetyl-L-glutamate 5-semialdehyde + L-glutamate  (cytosol)
   Genes: (c2148) or (c4134)

2. N-acetyl-gamma-glutamylphosphate reductase, NAD(P)-binding (N-ACETYLGLUTPREDUCT-RXN)
   N-acetyl-L-glutamate 5-semialdehyde + NADP+ + phosphate <-> H+ + N-acetylglutamyl-phosphate + NADPH  (cytosol)
   Genes: c4917

3. acetylglutamate kinase (ACETYLGLUTKIN-RXN)
   N-acetyl-L-glutamate + ATP <-> N-acetylglutamyl-phosphate + ADP  (cytosol)
   Genes: c4918

4. fused acetylglutamate kinase homolog (inactive); amino acid N-acetyltransferase (N-ACETYLTRANSFER-RXN)
   L-glutamate + acetyl-CoA <-> H+ + N-acetyl-L-glutamate + CoA  (cytosol)
   Genes: c3412

5. carbamoyl phosphate synthetase small subunit, glutamine amidotransferase (CARBPSYN-RXN)
   2 ATP + hydrogencarbonate + L-glutamine + H2O -> L-glutamate + carbamoyl phosphate + 2 ADP + phosphate + 2 H+  (cytosol)
   Genes: (c0040) or (c0041)

6. acetylornithine deacetylase (RXN-7933)
   N-acetyl-L-citrulline + H2O -> L-citrulline + acetate  (cytosol)
   Genes: c4916

7. argininosuccinate synthetase (ARGSUCCINSYN-RXN)
   L-aspartate + ATP + L-citrulline -> H+ + L-arginino-succinate + diphosphate + AMP  (cytosol)
   Genes: c3929

8. argininosuccinate lyase (ARGSUCCINLYA-RXN)
   L-arginino-succinate <-> fumarate + L-arginine  (cytosol)
   Genes: c4919